One carbon pool by folate in an organism or community that the file does not name
Subsystem of bin10.mdl (vicru93/Community-scale-metabolic-modelling-in-AD), a genome-scale metabolic model of an organism or community that the file does not name. It holds 4 reactions.
The model file names no subsystems; reactions are grouped by the subsystem or pathway that their identifiers have in BiGG, VMH, KEGG or MetaCyc, so a group may be only a fragment of its pathway.

- NADP + 5-Methyltetrahydrofolate => 5-10-Methylenetetrahydrofolate + NADPH + H+ in the cytosol. 5-methyltetrahydrofolate:NADP+ oxidoreductase (EC 1.5.1.20), no gene assigned.
- NADP + 5-10-Methylenetetrahydrofolate => 5-10-Methenyltetrahydrofolate + NADPH in the cytosol. 5,10-methylenetetrahydrofolate:NADP+ oxidoreductase (EC 1.5.1.5), no gene assigned.
- H2O + 5-10-Methenyltetrahydrofolate => H+ + 10-Formyltetrahydrofolate in the cytosol. 5,10-Methenyltetrahydrofolate 5-hydrolase(decyclizing) (EC 3.5.4.9), no gene assigned.
- Folate + 2 NADH + 2 H+ => 2 NAD + Tetrahydrofolate in the cytosol. 5,6,7,8-Tetrahydrofolate:NAD+ oxidoreductase (EC 1.5.1.3), no gene assigned.